Pathway: Novobiocin biosynthesis - Mannheimia varigena USDA-ARS-USMARC-1296
KEGG pathway mvi00401
Organism: Mannheimia varigena USDA-ARS-USMARC-1296 (Prokaryotes > Bacteria > other Gammaproteobacteria > Mannheimia)
Genes are placed on KEGG's reference pathway by orthology. The organism may not use every step.
Class: Metabolism > Biosynthesis of other secondary metabolites

Reactions
- L-Tyrosine <=> 3-(4-Hydroxyphenyl)pyruvate. L-Tyrosine + 2-Oxoglutarate <=> 3-(4-Hydroxyphenyl)pyruvate + L-Glutamate (R00734, EC 2.6.1.1, 2.6.1.9). Catalysed by aspartate aminotransferase: X808_10800; histidinol-phosphate aminotransferase: X808_2520, X808_9730.
- Prephenate => 3-(4-Hydroxyphenyl)pyruvate. Prephenate + NAD+ <=> 3-(4-Hydroxyphenyl)pyruvate + CO2 + NADH + H+ (R01728, EC 1.3.1.12). Catalysed by chorismate mutase / prephenate dehydrogenase: X808_5890.
